One subsystem of model (SysBioChalmers/EnzymeConstrained_humanModels), a genome-scale metabolic model of Homo sapiens: 6 reactions and 3 genes.

- ATP + lipoic acid → lipoyl-AMP + PPi in the cytosol. HMR_6398 (EC 2.7.7.63), encoded by LIPT1. PMID 10103005.
- apoA1 + lipoyl-AMP → [protein]-N6-(lipoyl)lysine + AMP in the cytosol. HMR_6399 (EC 2.7.7.63), encoded by LIPT1.
- 2 H+ + octanoyl-[ACP] + 2 PAPS + 2 SAM → 2 5-deoxyadenosine + lipoyl-[ACP] + 2 methionine + 2 PAP in the cytosol. HMR_6400 (EC 2.8.1.8, 2.3.1.181), encoded by LIAS or LIPT2.
- apoA1 + lipoyl-[ACP] → [ACP] + [protein]-N6-(lipoyl)lysine in the cytosol. HMR_6401 (EC 2.3.1.181), encoded by LIPT2.
- apoA1 + octanoyl-[ACP] → [ACP] + [protein]-N6-(octanoyl)lysine in the cytosol. HMR_6402 (EC 2.3.1.181), encoded by LIPT2.
- [protein]-N6-(octanoyl)lysine + 2 H+ + 2 PAPS + 2 SAM → [protein]-N6-(lipoyl)lysine + 2 5-deoxyadenosine + 2 methionine + 2 PAP in the cytosol. HMR_6403 (EC 2.8.1.8), encoded by LIAS.

Genes: LIPT1, LIAS, LIPT2

Subsystem: Lipoic acid metabolism